Cardiolipin Biosynthesis CL(16:1(9Z)/16:0/22:6(4Z,7Z,10Z,13Z,16Z,19Z)/22:6(4Z,7Z,10Z,13Z,16Z,19Z)) (SMP0027524, PW028401)

Organism: Homo sapiens
Category: Metabolite Pathway / Metabolic

Description:
Cardiolipin (CL) is an important component of the inner mitochondrial membrane where it constitutes about 20% of the total lipid composition. It is essential for the optimal function of numerous enzymes that are involved in mitochondrial energy metabolism. (Wikipedia) Cardiolipin biosynthesis occurs mainly in the mitochondria, but there also exists an alternative synthesis route for CDP-diacylglycerol that takes place in the endoplasmic reticulum. This second route may supplement this pathway. All membrane-localized enzymes are coloured dark green in the image. First, dihydroxyacetone phosphate (or glycerone phosphate) from glycolysis is used by the cytosolic enzyme glycerol-3-phosphate dehydrogenase [NAD(+)] to synthesize sn-glycerol 3-phosphate. Second, the mitochondrial outer membrane enzyme glycerol-3-phosphate acyltransferase esterifies an acyl-group to the sn-1 position of sn-glycerol 3-phosphate to form 1-acyl-sn-glycerol 3-phosphate (lysophosphatidic acid or LPA). Third, the enzyme 1-acyl-sn-glycerol-3-phosphate acyltransferase converts LPA into phosphatidic acid (PA or 1,2-diacyl-sn-glycerol 3-phosphate) by esterifying an acyl-group to the sn-2 position of the glycerol backbone. PA is then transferred to the inner mitochondrial membrane to continue cardiolipin synthesis. Fourth, magnesium-dependent phosphatidate cytidylyltransferase catalyzes the conversion of PA into CDP-diacylglycerol. Fifth, CDP-diacylglycerol--glycerol-3-phosphate 3-phosphatidyltransferase synthesizes phosphatidylglycerophosphate (PGP). Sixth, phosphatidylglycerophosphatase and protein-tyrosine phosphatase dephosphorylates PGP to form phosphatidylglycerol (PG). Last, cardiolipin synthase catalyzes the synthesis of cardiolipin by transferring a phosphatidyl group from a second CDP-diacylglycerol to PG. It requires a divalent metal cation cofactor.

Reactions and transport:
1. NADH + Dihydroxyacetone phosphate + Hydrogen Ion => NAD + Glycerol 3-phosphate; catalysed by Glycerol-3-phosphate dehydrogenase [NAD(+)], cytoplasmic (GPD1)
2. Palmitoleyl-CoA + Glycerol 3-phosphate => Coenzyme A + LPA(16:1(9Z)/0:0); catalysed by Glycerol-3-phosphate acyltransferase 1, mitochondrial (GPAM)
3. LPA(16:1(9Z)/0:0) + Palmityl-CoA => Coenzyme A + PA(16:1(9Z)/16:0); catalysed by 1-acyl-sn-glycerol-3-phosphate acyltransferase epsilon (AGPAT5)
4. Cytidine triphosphate + PA(16:1(9Z)/16:0) => CDP-DG(16:1(9Z)/16:0) + Pyrophosphate; catalysed by Phosphatidate cytidylyltransferase 2 (CDS2); EC 2.7.7.41
5. CDP-DG(16:1(9Z)/16:0) + Glycerol 3-phosphate => Cytidine monophosphate + PGP(16:1(9Z)/16:0); catalysed by CDP-diacylglycerol--glycerol-3-phosphate 3-phosphatidyltransferase, mitochondrial (PGS1); EC 2.7.8.5
6. PGP(16:1(9Z)/16:0) + Water => PG(16:1(9Z)/16:0) + Phosphate; catalysed by Phosphatidylglycerophosphatase and protein-tyrosine phosphatase 1 (PTPMT1)
7. PG(16:1(9Z)/16:0) + CDP-DG(22:6(4Z,7Z,10Z,13Z,16Z,19Z)/22:6(4Z,7Z,10Z,13Z,16Z,19Z)) => Cytidine monophosphate + CL(16:1(9Z)/16:0/22:6(4Z,7Z,10Z,13Z,16Z,19Z)/22:6(4Z,7Z,10Z,13Z,16Z,19Z)); catalysed by Cardiolipin synthase (CRLS1)

Linked pathways:
Glycolysis via Dihydroxyacetone phosphate

Proteins:
Phosphatidate cytidylyltransferase 2 (CDS2, O95674); Cardiolipin synthase (CRLS1, Q9UJA2); CDP-diacylglycerol--glycerol-3-phosphate 3-phosphatidyltransferase, mitochondrial (PGS1, Q32NB8); Glycerol-3-phosphate acyltransferase 1, mitochondrial (GPAM, Q9HCL2); Glycerol-3-phosphate dehydrogenase [NAD(+)], cytoplasmic (GPD1, P21695); Phosphatidylglycerophosphatase and protein-tyrosine phosphatase 1 (PTPMT1, Q8WUK0); 1-acyl-sn-glycerol-3-phosphate acyltransferase epsilon (AGPAT5, Q9NUQ2)

Metabolites:
CDP-DG(16:1(9Z)/16:0); CDP-DG(22:6(4Z,7Z,10Z,13Z,16Z,19Z)/22:6(4Z,7Z,10Z,13Z,16Z,19Z)); CL(16:1(9Z)/16:0/22:6(4Z,7Z,10Z,13Z,16Z,19Z)/22:6(4Z,7Z,10Z,13Z,16Z,19Z)); Coenzyme A; Cytidine monophosphate; Cytidine triphosphate; Dihydroxyacetone phosphate; Glycerol 3-phosphate; Hydrogen Ion; LPA(16:1(9Z)/0:0); NAD; NADH; PA(16:1(9Z)/16:0); PG(16:1(9Z)/16:0); PGP(16:1(9Z)/16:0); Palmitoleyl-CoA; Palmityl-CoA; Phosphate; Pyrophosphate; Water

References:
PMID 16678169, PMID 21173190, PMID 22409430, PMID 18238778, PMID 16460752, PMID 24549054, PMID 7772607, PMID 14702039, PMID 17974005